Isoleucine Biosynthesis (SMP0403895)

Organism: Escherichia coli O26:H11 str. 11368
Category: Metabolite Pathway / Metabolic
Propagated by homology from SMP0000838

Description
Isoleucine biosynthesis begins with L-threonine from the threonine biosynthesis pathway. L-threonine interacts with threonine dehydratase biosynthetic releasing water, a hydrogen ion and (2Z)-2-aminobut-2-enoate. The latter is isomerized into a 2-iminobutanoate which interacts with water and a hydrogen ion spontaneously, resulting in the release of ammonium and 2-ketobutyric acid. 2-ketobutyric acid reacts with pyruvic acid and hydrogen ions through an acetohydroxybutanoate synthase / acetolactate synthase 2 resulting in carbon dioxide and (S)-2-Aceto-2-hydroxybutanoic acid. (S)-2-Aceto-2-hydroxybutanoic acid is reduced by an NADPH driven acetohydroxy acid isomeroreductase releasing NADP and acetohydroxy acid isomeroreductase. The latter compound is dehydrated by a dihydroxy acid dehydratase resulting in 3-methyl-2-oxovaleric acid. This compound reacts in a reversible reaction with L-glutamic acid through a Branched-chain-amino-acid aminotransferase resulting in oxoglutaric acid and L-isoleucine. L-isoleucine can also be transported into the cytoplasm through two different methods: a branched chain amino acid ABC transporter or a branched chain amino acid transporter BrnQy.

References
PMID 2473940, PMID 3315862, PMID 3550695, PMID 3897211, PMID 1569580, PMID 2989782, PMID 2989781, PMID 7686882, PMID 6308579, PMID 1630901, PMID 9278503, PMID 3003115, PMID 1379743, PMID 7771772, PMID 392469